One subsystem of Results_151006_Aerobic_0.25_iMM904_NADcorrected_1127_FTHFLm_g_m_n_c (tlawrence3/Tasmanian-Devil), a genome-scale metabolic model of Saccharomyces cerevisiae S288C: 4 reactions and 4 genes.
The model file names no subsystems; reactions are grouped by the subsystem or pathway that their identifiers have in BiGG, VMH, KEGG or MetaCyc, so a group may be only a fragment of its pathway.

1. Fatty acyl CoA synthase  n C80CoA   lumped reaction, EC 2.3.1.86
   Acetyl_CoA + 3 Malonyl_CoA → 3 CO2 + 3 Coenzyme_A + Octanoyl CoA n C80CoA  (cytosol)
   Genes: ACB1 [YGR037C] and ACC1 [YNR016C] and (FAS1 [YKL182W] and FAS2 [YPL231W])

2. Fatty acyl CoA synthase  n C100CoA, EC 2.3.1.86
   Malonyl_CoA + Octanoyl CoA n C80CoA → CO2 + Coenzyme_A + Decanoyl CoA n C100CoA  (cytosol)
   Genes: ACB1 [YGR037C] and ACC1 [YNR016C] and (FAS1 [YKL182W] and FAS2 [YPL231W])

3. Fatty acyl CoA synthase  n C120CoA, EC 2.3.1.86
   Decanoyl CoA n C100CoA + Malonyl_CoA → CO2 + Coenzyme_A + Dodecanoyl CoA n C120CoA  (cytosol)
   Genes: ACB1 [YGR037C] and ACC1 [YNR016C] and (FAS1 [YKL182W] and FAS2 [YPL231W])

4. Fatty acyl CoA synthase  n C140CoA, EC 2.3.1.86
   Dodecanoyl CoA n C120CoA + Malonyl_CoA → CO2 + Coenzyme_A + Tetradecanoyl CoA n C140CoA  (cytosol)
   Genes: ACB1 [YGR037C] and ACC1 [YNR016C] and (FAS1 [YKL182W] and FAS2 [YPL231W])

Genes: ACB1, ACC1, FAS1, FAS2

Subsystem: Fatty acid elongation